Lipopolysaccharide biosynthesis in Escherichia coli KTE4
Subsystem of AGORA2 Escherichia coli KTE4, a genome-scale metabolic model of Escherichia coli KTE4, version 2.01. It holds 31 reactions and 35 genes.

1. Glucosyltransferase IV, reversible (GLCTR4r), EC 2.4.1.-
   phosphate + Sucrose <-> D-Fructose + D-Glucose 1-phosphate  (cytosol)
   Genes: WP_001351258.1
   MetaNetX MNXR79288

2. 3-deoxy-D-manno-octulosonic-acid 8-phosphate synthease, reversible (KDOPSr), EC 2.5.1.55
   D-Arabinose 5-phosphate + H2O + Phosphoenolpyruvate <-> 3-Deoxy-D-manno-octulosonate 8-phosphate + phosphate  (cytosol)
   Genes: WCC_RS16185
   MetaNetX MNXR3176

3. 3-deoxy-manno-octulosonate-8-phosphatase (KDOPP), EC 3.1.3.45
   H2O + 3-Deoxy-D-manno-octulosonate 8-phosphate -> 3-Deoxy-D-manno-2-octulosonate + phosphate  (cytosol)
   Genes: WCC_RS06060
   MetaNetX MNXR3175

4. 3-deoxy-manno-octulosonate cytidylyltransferase (KDOCT2), EC 2.7.7.38
   CTP + 3-Deoxy-D-manno-2-octulosonate -> CMP-3-deoxy-D-manno-octulosonate + Diphosphate  (cytosol)
   Genes: (WCC_RS17725 or WP_000030755.1 or WP_001513705.1 or WCC_RS07550) or (WCC_RS21280 or WP_000922441.1 or WCC_RS15175)
   MetaNetX MNXR69298

5. 3-deoxy-D-manno-octulosonic acid transferase (CDOSKT), EC 2.4.99.13
   CMP-3-deoxy-D-manno-octulosonate + KDO-lipid IV(A) <-> CMP + H+ + KDO(2)-lipid IV(A)  (cytosol)
   MetaNetX MNXR3620

6. Endotoxin Synthesis (lauroyl transferase) (EDTXS1), EC 2.3.1.-
   Dodecanoyl-ACP (n-C12:0ACP) + KDO(2)-lipid IV(A) -> acyl carrier protein + KDO(2)-lipid IV(A) with laurate  (cytosol)
   Genes: WCC_RS10595 or WP_001295958.1 or WCC_RS17155 or WCC_RS13290
   MetaNetX MNXR37169

7. Endotoxin Synthesis (myristoyl transferase) (EDTXS2), EC 2.3.1.-
   KDO(2)-lipid IV(A) with laurate + Myristoyl-ACP (n-C14:0ACP) -> acyl carrier protein + KDO(2)-lipid (A)  (cytosol)
   Genes: WP_001296141.1
   MetaNetX MNXR26675

8. heptosyltransferase I (LPS core synthesis) (HEPT1), EC 2.4.1.-
   ADP-L-glycero-D-manno-heptose + KDO(2)-lipid (A) -> ADP + H+ + heptosyl-kdo2-lipidA  (cytosol)
   Genes: WCC_RS03950
   MetaNetX MNXR2941

9. heptosyltransferase II (LPS core synthesis) (HEPT2), EC 2.4.1.-
   ADP-L-glycero-D-manno-heptose + heptosyl-kdo2-lipidA -> ADP + H+ + heptosyl-heptosyl-kdo2-lipidA  (cytosol)
   Genes: WCC_RS03955
   MetaNetX MNXR2942

10. LPS heptose kinase I (LPS core synthesis) (HEPK1), EC 2.7.1.166
   ATP + heptosyl-heptosyl-kdo2-lipidA -> ADP + H+ + phospho-heptosyl-heptosyl-kdo2-lipidA  (cytosol)
   Genes: WCC_RS03915
   MetaNetX MNXR69227

11. heptosyltransferase III (LPS core synthesis) (HEPT3), EC 2.4.1.-
   ADP-L-glycero-D-manno-heptose + phospho-heptosyl-heptosyl-kdo2-lipidA -> ADP + H+ + heptosyl-phospho-heptosyl-heptosyl-kdo2-lipidA  (cytosol)
   Genes: WCC_RS03905
   MetaNetX MNXR83108

12. LPS heptose kinase II (LPS core synthesis) (HEPK2), EC 2.7.1.167
   ATP + heptosyl-phospho-heptosyl-heptosyl-kdo2-lipidA -> ADP + H+ + phospho-heptosyl-phospho-heptosyl-heptosyl-kdo2-lipidA  (cytosol)
   Genes: WCC_RS03930
   MetaNetX MNXR69228

13. 3-deoxy-D-manno-octulosonic acid transferase III (LPS core biosynthesis) (MOAT3C), EC 2.4.99.12
   CMP-3-deoxy-D-manno-octulosonate + phospho-heptosyl-phospho-heptosyl-heptosyl-kdo2-lipidA -> CMP + H+ + kdo-phospho-heptosyl-phospho-heptosyl-heptosyl-kdo2-lipidA  (cytosol)
   MetaNetX MNXR69478

14. rhamnosyltransferase I (LPS core biosynthesis) (RHAT1), EC 2.4.1.-
   dTDP-L-rhamnose + kdo-phospho-heptosyl-phospho-heptosyl-heptosyl-kdo2-lipidA -> dTDP + H+ + inner core oligosaccharide lipid A (E coli)  (cytosol)
   MetaNetX MNXR94267

15. glucosyltransferase I (LPS core synthesis) (GLCTR1), EC 2.4.1.-
   inner core oligosaccharide lipid A (E coli) + UDPglucose -> glucosyl-inner core oligosaccharide lipid A + H+ + UDP  (cytosol)
   Genes: WCC_RS03910
   MetaNetX MNXR94192

16. galactosyltransferase I (LPS core synthesis) (GALT1), EC 2.4.1.-
   glucosyl-inner core oligosaccharide lipid A + UDPglucose -> galactosyl-glucosyl-inner core oligosaccharide lipid A + H+ + UDP  (cytosol)
   MetaNetX MNXR69104

17. glucosyltransferase II (LPS core synthesis) (GLCTR2), EC 2.4.1.-
   galactosyl-glucosyl-inner core oligosaccharide lipid A + UDPglucose -> glucosyl-galactosyl-glucosyl-inner core oligosaccharide lipid A + H+ + UDP  (cytosol)
   MetaNetX MNXR69158

18. glucosyltransferase III (LPS core synthesis) (GLCTR3), EC 2.4.1.-
   glucosyl-galactosyl-glucosyl-inner core oligosaccharide lipid A + UDPglucose -> glucosyl-glucosyl-galactosyl-glucosyl-inner core oligosaccharide lipid A + H+ + UDP  (cytosol)
   Genes: WCC_RS03935
   MetaNetX MNXR69159

19. heptosyltransferase IV (LPS core synthesis) (HEPT4), EC 2.4.1.56
   ADP-L-glycero-D-manno-heptose + glucosyl-glucosyl-galactosyl-glucosyl-inner core oligosaccharide lipid A -> ADP + core oligosaccharide lipid A + H+  (cytosol)
   MetaNetX MNXR83109

20. 3-deoxy-D-manno-octulosonic acid transferase (MOAT), EC 2.4.99.12
   CMP-3-deoxy-D-manno-octulosonate + 2,3,23-Tetrakis(beta-hydroxymyristoyl)-D-glucosaminyl-1,6-beta-D-glucosamine 1,4-bisphosphate -> CMP + H+ + KDO-lipid IV(A)  (cytosol)
   MetaNetX MNXR3619

21. sedoheptulose 7-phosphate isomerase (reversible) (S7PIr), EC 5.3.1.-
   Sedoheptulose 7-phosphate <-> D-Glycero-D-manno-heptose 7-phosphate  (cytosol)
   MetaNetX MNXR19002

22. D-glycero-D-manno-heptose 7-phosphate kinase (GMHEPK), EC 2.7.1.167, 2.7.7.70
   ATP + D-Glycero-D-manno-heptose 7-phosphate -> ADP + D-Glycero-D-manno-heptose 1,7-bisphosphate + H+  (cytosol)
   MetaNetX MNXR58824

23. D-glycero-D-manno-heptose 1,7-bisphosphate phosphatase (GMHEPPA), EC 3.1.3.82, 3.1.3.83
   D-Glycero-D-manno-heptose 1,7-bisphosphate + H2O -> D-Glycero-D-manno-heptose 1-phosphate + phosphate  (cytosol)
   Genes: WCC_RS21150 or WP_001513821.1
   MetaNetX MNXR2786

24. D-glycero-D-manno-hepose 1-phosphate adenyltransferase (GMHEPAT), EC 2.7.1.167, 2.7.7.70
   ATP + D-Glycero-D-manno-heptose 1-phosphate + H+ -> ADP-D-glycero-D-manno-heptose + Diphosphate  (cytosol)
   MetaNetX MNXR74523

25. ADP-D-glycero-D-manno-heptose epimerase (AGMHE), EC 5.1.3.20
   ADP-D-glycero-D-manno-heptose -> ADP-L-glycero-D-manno-heptose  (cytosol)
   Genes: WCC_RS03960 or WP_001309184.1
   MetaNetX MNXR74422

26. dTDP-4-dehydrorhamnose reductase, reversible (TDPDRRr), EC 1.1.1.133
   dTDP-4-dehydro-6-deoxy-L-mannose(2-) + H+ + NADPH <-> dTDP-L-rhamnose + NADP+  (cytosol)
   Genes: WCC_RS12295 or WCC_RS12295
   MetaNetX MNXR69950

27. UDP-3-O-acetylglucosamine deacetylase (UHGADA), EC 3.5.1.108
   H2O + UDP-3-O-(3-hydroxytetradecanoyl)-N-acetylglucosamine -> Acetate + UDP-3-O-(3-hydroxytetradecanoyl)-D-glucosamine  (cytosol)
   Genes: WCC_RS21670 or WP_000595482.1
   MetaNetX MNXR56025

28. UDP-3-O-(3-hydroxymyristoyl)glucosamine acyltransferase (U23GAAT), EC 2.3.1.191
   (R)-3-Hydroxytetradecanoyl-[acyl-carrier protein] + UDP-3-O-(3-hydroxytetradecanoyl)-D-glucosamine -> acyl carrier protein + H+ + UDP-2,3-bis(3-hydroxytetradecanoyl)glucosamine  (cytosol)
   Genes: WCC_RS21260
   MetaNetX MNXR38093

29. Lipid A disaccaride synthase (LPADSS), EC 2.4.1.182
   2,3-Bis(3-hydroxytetradecanoyl)-beta-D-glucosaminyl 1-phosphate + UDP-2,3-bis(3-hydroxytetradecanoyl)glucosamine -> H+ + Lipid A Disaccharide + UDP  (cytosol)
   Genes: WP_000139678.1 or WCC_RS21245
   MetaNetX MNXR55674

30. Tetraacyldisaccharide 4kinase (TDSK), EC 2.7.1.130
   ATP + Lipid A Disaccharide -> ADP + H+ + 2,3,23-Tetrakis(beta-hydroxymyristoyl)-D-glucosaminyl-1,6-beta-D-glucosamine 1,4-bisphosphate  (cytosol)
   Genes: WCC_RS17740 or WP_000570549.1
   MetaNetX MNXR5010

31. UDP-sugar hydrolase (USHD), EC 3.6.1.45
   H2O + UDP-2,3-bis(3-hydroxytetradecanoyl)glucosamine -> 2 H+ + 2,3-Bis(3-hydroxytetradecanoyl)-beta-D-glucosaminyl 1-phosphate + UMP  (cytosol)
   Genes: WCC_RS19625
   MetaNetX MNXR5314

Genes: WCC_RS03960, WP_001309184.1, WCC_RS10595, WP_001295958.1, WCC_RS17155, WCC_RS13290, WP_001296141.1, WCC_RS03910, WCC_RS03935, WP_001351258.1, WCC_RS21150, WP_001513821.1, WCC_RS03915, WCC_RS03930, WCC_RS03950, WCC_RS03955, WCC_RS03905, WCC_RS17725, WP_000030755.1, WP_001513705.1, WCC_RS07550, WCC_RS21280, WP_000922441.1, WCC_RS15175, WCC_RS06060, WCC_RS16185, WP_000139678.1, WCC_RS21245, WCC_RS12295, WCC_RS17740, WP_000570549.1, WCC_RS21260, WCC_RS21670, WP_000595482.1, WCC_RS19625